A KEGG organism pathway
Organism: Candidatus Thiocaldithrix dubininis (Prokaryotes > Bacteria > other Gammaproteobacteria > Thiocaldithrix) (part 2 of 2)
Genes are placed on KEGG's reference pathway by orthology. The organism may not use every step.

[Reaction sequence 13]
(6) 5-Amino-6-(1-D-ribitylamino)uracil + L-3,4-Dihydroxybutan-2-one 4-phosphate => 6,7-Dimethyl-8-(D-ribityl)lumazine. 5-Amino-6-(1-D-ribitylamino)uracil + L-3,4-Dihydroxybutan-2-one 4-phosphate <=> 6,7-Dimethyl-8-(D-ribityl)lumazine + 2 H2O + Orthophosphate (R04457, EC 2.5.1.78). Catalysed by 6,7-dimethyl-8-ribityllumazine synthase: ribE (QJT80_08165).
(7) 6,7-Dimethyl-8-(D-ribityl)lumazine => Riboflavin. 2 6,7-Dimethyl-8-(D-ribityl)lumazine <=> Riboflavin + 5-Amino-6-(1-D-ribitylamino)uracil (R00066, EC 2.5.1.9). Catalysed by riboflavin synthase: QJT80_09040.
(8) Riboflavin => FMN. ATP + Riboflavin <=> ADP + FMN (R00549, EC 2.7.1.26). Catalysed by riboflavin kinase / FMN adenylyltransferase: ribF (QJT80_12880).
(9) FMN => FAD. ATP + FMN <=> Diphosphate + FAD (R00161, EC 2.7.7.2). Catalysed by riboflavin kinase / FMN adenylyltransferase: ribF.

[Reaction sequence 14 (genes listed for only part of it)]
(1) GTP => 2,5-Diamino-6-(5-phospho-D-ribosylamino)pyrimidin-4(3H)-one. Reaction R00425 (ribBA), as in step 1 of reaction sequence 13.
(2) 2,5-Diamino-6-(5-phospho-D-ribosylamino)pyrimidin-4(3H)-one => Dihydroneopterin phosphate. Reaction R11072. No gene is listed for this step.
(3) Dihydroneopterin phosphate => 7,8-Dihydroneopterin. Reaction R04621. No gene is listed for this step.
(4) 7,8-Dihydroneopterin => 6-(Hydroxymethyl)-7,8-dihydropterin. 7,8-Dihydroneopterin <=> Glycolaldehyde + 6-(Hydroxymethyl)-7,8-dihydropterin (R03504, EC 4.1.2.25). Catalysed by 7,8-dihydroneopterin aldolase/epimerase/oxygenase: folB (QJT80_12110).
(5) 6-(Hydroxymethyl)-7,8-dihydropterin => 6-Hydroxymethyl-7,8-dihydropterin diphosphate. ATP + 6-(Hydroxymethyl)-7,8-dihydropterin <=> AMP + 6-Hydroxymethyl-7,8-dihydropterin diphosphate (R03503, EC 2.7.6.3). Catalysed by 2-amino-4-hydroxy-6-hydroxymethyldihydropteridine diphosphokinase: folK (QJT80_09135), folK (QJT80_12105).
(6) From the product of step 4: 6-(Hydroxymethyl)-7,8-dihydropterin => Dihydropteroate. 6-(Hydroxymethyl)-7,8-dihydropterin + 4-Aminobenzoate <=> Dihydropteroate + H2O (R03066, EC 2.5.1.15). Catalysed by dihydropteroate synthase: folP (QJT80_11280).
(7) From the product of step 5: 6-Hydroxymethyl-7,8-dihydropterin diphosphate => Dihydropteroate. 6-Hydroxymethyl-7,8-dihydropterin diphosphate + 4-Aminobenzoate <=> Diphosphate + Dihydropteroate (R03067, EC 2.5.1.15). Catalysed by dihydropteroate synthase: folP.
(8) Dihydropteroate => Dihydrofolate. ATP + Dihydropteroate + L-Glutamate <=> ADP + Orthophosphate + Dihydrofolate (R02237, EC 6.3.2.12, 6.3.2.17). Catalysed by dihydrofolate synthase / folylpolyglutamate synthase: folC (QJT80_03100).
(9) Dihydrofolate <=> Tetrahydrofolate. Tetrahydrofolate + NAD+ <=> Dihydrofolate + NADH + H+ (R00936, EC 1.5.1.3). Catalysed by dihydrofolate reductase: folA (QJT80_04460). Alternatively: Tetrahydrofolate + NADP+ <=> Dihydrofolate + NADPH + H+ (R00939, EC 1.5.1.3). Catalysed by dihydrofolate reductase: folA.

[Reaction sequence 15]
(1) L-Glutamine => Carbamoyl phosphate. 2 ATP + L-Glutamine + HCO3- + H2O <=> 2 ADP + Orthophosphate + L-Glutamate + Carbamoyl phosphate (R00575, EC 6.3.5.5). Catalysed by carbamoyl-phosphate synthase large subunit: carB (QJT80_10190); carbamoyl-phosphate synthase small subunit: carA (QJT80_10195).
(2) Carbamoyl phosphate => N-Carbamoyl-L-aspartate. Carbamoyl phosphate + L-Aspartate <=> Orthophosphate + N-Carbamoyl-L-aspartate (R01397, EC 2.1.3.2). Catalysed by aspartate carbamoyltransferase catalytic subunit: QJT80_12895.
(3) N-Carbamoyl-L-aspartate => (S)-Dihydroorotate. (S)-Dihydroorotate + H2O <=> N-Carbamoyl-L-aspartate (R01993, EC 3.5.2.3). Catalysed by dihydroorotase: QJT80_04465, QJT80_12890.
(4) (S)-Dihydroorotate => Orotate. (S)-Dihydroorotate + Quinone <=> Orotate + Hydroquinone (R01868, EC 1.3.5.2). Catalysed by dihydroorotate dehydrogenase: QJT80_09390.
(5) Orotate + 5-Phospho-alpha-D-ribose 1-diphosphate => Orotidine 5'-phosphate. Orotidine 5'-phosphate + Diphosphate <=> Orotate + 5-Phospho-alpha-D-ribose 1-diphosphate (R01870, EC 2.4.2.10). Catalysed by orotate phosphoribosyltransferase: pyrE (QJT80_09210).
(6) Orotidine 5'-phosphate => UMP. Orotidine 5'-phosphate <=> UMP + CO2 (R00965, EC 4.1.1.23). Catalysed by orotidine-5'-phosphate decarboxylase: pyrF (QJT80_08425).

[Reaction sequence 16 (genes listed for only part of it)]
(1) Sulfur-carrier protein => Adenylyl-[sulfur-carrier protein]. Reaction R07459. No gene is listed for this step.
(2) Adenylyl-[sulfur-carrier protein] => Thiocarboxy-[sulfur-carrier protein]. Reaction R07461. No gene is listed for this step.
(3) New starting compound: Glycine => Iminoglycine. Glycine + Oxygen <=> Iminoglycine + Hydrogen peroxide (R07463, EC 1.4.3.19). Catalysed by glycine oxidase: thiO (QJT80_14570).
(4) 1-Deoxy-D-xylulose 5-phosphate + Iminoglycine + Thiocarboxy-[sulfur-carrier protein] => 2-[(2R,5Z)-2-Carboxy-4-methylthiazol-5(2H)-ylidene]ethyl phosphate. 1-Deoxy-D-xylulose 5-phosphate + Iminoglycine + Thiocarboxy-[sulfur-carrier protein] <=> 2-[(2R,5Z)-2-Carboxy-4-methylthiazol-5(2H)-ylidene]ethyl phosphate + Sulfur-carrier protein + 2 H2O (R10247, EC 2.8.1.10). Catalysed by thiazole synthase: QJT80_15040.
(5) 2-[(2R,5Z)-2-Carboxy-4-methylthiazol-5(2H)-ylidene]ethyl phosphate => 2-(2-Carboxy-4-methylthiazol-5-yl)ethyl phosphate. Reaction R09977. No gene is listed for this step.
(6) New starting compound: Aminoimidazole ribotide => 4-Amino-2-methyl-5-(phosphooxymethyl)pyrimidine. Aminoimidazole ribotide + S-Adenosyl-L-methionine <=> 4-Amino-2-methyl-5-(phosphooxymethyl)pyrimidine + 5'-Deoxyadenosine + L-Methionine + Formate + CO (R03472, EC 4.1.99.17). Catalysed by phosphomethylpyrimidine synthase: thiC (QJT80_01550).
(7) 4-Amino-2-methyl-5-(phosphooxymethyl)pyrimidine => 4-Amino-5-hydroxymethyl-2-methylpyrimidine diphosphate. ATP + 4-Amino-2-methyl-5-(phosphooxymethyl)pyrimidine <=> ADP + 4-Amino-5-hydroxymethyl-2-methylpyrimidine diphosphate (R04509, EC 2.7.4.7). Catalysed by hydroxymethylpyrimidine/phosphomethylpyrimidine kinase: QJT80_14280.
(8) 4-Amino-5-hydroxymethyl-2-methylpyrimidine diphosphate + 2-(2-Carboxy-4-methylthiazol-5-yl)ethyl phosphate => Thiamin monophosphate. 4-Amino-5-hydroxymethyl-2-methylpyrimidine diphosphate + 2-(2-Carboxy-4-methylthiazol-5-yl)ethyl phosphate <=> Thiamin monophosphate + Diphosphate + CO2 (R10712, EC 2.5.1.3). Catalysed by thiamine-phosphate pyrophosphorylase: thiE (QJT80_14275).
(9) Thiamin monophosphate => Thiamin diphosphate. ATP + Thiamin monophosphate <=> ADP + Thiamin diphosphate (R00617, EC 2.7.4.16). Catalysed by thiamine-monophosphate kinase: thiL (QJT80_06455).

[Reaction sequence 17 (genes listed for only part of it)]
(1) D-Erythrose 4-phosphate <=> 4-Phospho-D-erythronate. Reaction R01825. No gene is listed for this step.
(2) 4-Phospho-D-erythronate <=> 2-Oxo-3-hydroxy-4-phosphobutanoate. Reaction R04210. No gene is listed for this step.
(3) 2-Oxo-3-hydroxy-4-phosphobutanoate <=> O-Phospho-4-hydroxy-L-threonine. O-Phospho-4-hydroxy-L-threonine + 2-Oxoglutarate <=> 2-Oxo-3-hydroxy-4-phosphobutanoate + L-Glutamate (R05085, EC 2.6.1.52). Catalysed by phosphoserine aminotransferase: serC (QJT80_08610).
(4) O-Phospho-4-hydroxy-L-threonine => 2-Amino-3-oxo-4-phosphonooxybutyrate. O-Phospho-4-hydroxy-L-threonine + NAD+ <=> 2-Amino-3-oxo-4-phosphonooxybutyrate + NADH + H+ (R05681, EC 1.1.1.262). Catalysed by 4-hydroxythreonine-4-phosphate dehydrogenase: pdxA (QJT80_05525).
(5) 2-Amino-3-oxo-4-phosphonooxybutyrate => 3-Amino-2-oxopropyl phosphate. 2-Amino-3-oxo-4-phosphonooxybutyrate <=> 3-Amino-2-oxopropyl phosphate + CO2 (R07406, EC 1.1.1.262). Catalysed by 4-hydroxythreonine-4-phosphate dehydrogenase: pdxA.
(6) 3-Amino-2-oxopropyl phosphate => Pyridoxine phosphate. 3-Amino-2-oxopropyl phosphate + 1-Deoxy-D-xylulose 5-phosphate <=> Pyridoxine phosphate + Orthophosphate + 2 H2O (R05838, EC 2.6.99.2). Catalysed by pyridoxine 5-phosphate synthase: pdxJ (QJT80_09580).
(7) Pyridoxine phosphate => Pyridoxal phosphate. Pyridoxine phosphate + Oxygen <=> Hydrogen peroxide + Pyridoxal phosphate (R00278, EC 1.4.3.5). Catalysed by pyridoxamine 5'-phosphate oxidase: pdxH (QJT80_14995).

[Reaction sequence 18 (genes listed for only part of it)]
(1) L-Valine <=> 3-Methyl-2-oxobutanoic acid. L-Valine + 2-Oxoglutarate <=> 3-Methyl-2-oxobutanoic acid + L-Glutamate (R01214, EC 2.6.1.42). Catalysed by branched-chain amino acid aminotransferase: QJT80_01400, ilvE (QJT80_06510).
(2) 3-Methyl-2-oxobutanoic acid => 2-Dehydropantoate. 5,10-Methylenetetrahydrofolate + 3-Methyl-2-oxobutanoic acid + H2O <=> Tetrahydrofolate + 2-Dehydropantoate (R01226, EC 2.1.2.11). Catalysed by 3-methyl-2-oxobutanoate hydroxymethyltransferase: panB (QJT80_09675).
(3) 2-Dehydropantoate => (R)-Pantoate. Reaction R02472. No gene is listed for this step.
(4) New starting compound: L-Aspartate => beta-Alanine. L-Aspartate <=> beta-Alanine + CO2 (R00489, EC 4.1.1.11). Catalysed by aspartate 1-decarboxylase: QJT80_09665.
(5) (R)-Pantoate + beta-Alanine => Pantothenate. ATP + (R)-Pantoate + beta-Alanine <=> AMP + Diphosphate + Pantothenate (R02473, EC 6.3.2.1). Catalysed by pantoate--beta-alanine ligase: panC (QJT80_09670).

[Reaction sequence 19 (genes listed for only part of it)]
(1) Tetrahydrofolate => 5,10-Methylenetetrahydrofolate. 5,10-Methylenetetrahydrofolate + Glycine + H2O <=> Tetrahydrofolate + L-Serine (R00945, EC 2.1.2.1). Catalysed by glycine hydroxymethyltransferase: glyA (QJT80_09060).
(2) 5,10-Methylenetetrahydrofolate <=> 5,10-Methenyltetrahydrofolate. 5,10-Methylenetetrahydrofolate + NADP+ <=> 5,10-Methenyltetrahydrofolate + NADPH (R01220, EC 1.5.1.5). Catalysed by methylenetetrahydrofolate dehydrogenase (NADP+) / methenyltetrahydrofolate cyclohydrolase: folD (QJT80_12365).
(3) 5,10-Methenyltetrahydrofolate <=> 10-Formyltetrahydrofolate. 5,10-Methenyltetrahydrofolate + H2O <=> 10-Formyltetrahydrofolate + H+ (R01655, EC 3.5.4.9). Catalysed by methylenetetrahydrofolate dehydrogenase (NADP+) / methenyltetrahydrofolate cyclohydrolase: folD.
(4) 10-Formyltetrahydrofolate => Tetrahydrofolate. Reaction R00943. No gene is listed for this step.

[Further reactions]
- Sirohydrochlorin => Cobalt-sirohydrochlorin. Sirohydrochlorin + Cobalt ion <=> Cobalt-sirohydrochlorin + 2 H+ (R05807, EC 4.99.1.3). Catalysed by sirohydrochlorin cobalto/nickelchelatase: QJT80_05650.
- Cobalt-precorrin 8 <=> Cobyrinate (R05814, EC 5.4.99.60). Catalysed by precorrin-8X/cobalt-precorrin-8 methylmutase: QJT80_15005.
- Cobyrinate => Cob(II)yrinate a,c diamide. Cobyrinate + 2 L-Glutamine + 2 ATP + 2 H2O <=> Cob(II)yrinate a,c diamide + 2 L-Glutamate + 2 ADP + 2 Orthophosphate (R05815, EC 6.3.5.11). Catalysed by cobyrinic acid a,c-diamide synthase: QJT80_04730.
- Precorrin 8X <=> Hydrogenobyrinate (R05177, EC 5.4.99.61). Catalysed by precorrin-8X/cobalt-precorrin-8 methylmutase: QJT80_15005.
- Hydrogenobyrinate => Hydrogenobyrinate a,c diamide. Hydrogenobyrinate + 2 L-Glutamine + 2 ATP + 2 H2O <=> Hydrogenobyrinate a,c diamide + 2 Orthophosphate + 2 L-Glutamate + 2 ADP (R05224, EC 6.3.5.9). Catalysed by cobyrinic acid a,c-diamide synthase: QJT80_04730.
- 1,4-Dihydroxy-2-naphthoate + all-trans-Polyprenyl diphosphate => Demethylmenaquinol. all-trans-Polyprenyl diphosphate + 1,4-Dihydroxy-2-naphthoate <=> Demethylmenaquinol + Diphosphate + CO2 (R10757, EC 2.5.1.74). Catalysed by 1,4-dihydroxy-2-naphthoate polyprenyltransferase: QJT80_00450.
- Demethylmenaquinol => Menaquinol. Demethylmenaquinol + S-Adenosyl-L-methionine <=> Menaquinol + S-Adenosyl-L-homocysteine (R09736, EC 2.1.1.163). Catalysed by demethylmenaquinone methyltransferase / 2-methoxy-6-polyprenyl-1,4-benzoquinol methylase: ubiE.
- Cob(II)yrinate a,c diamide => Adenosyl cobyrinate a,c diamide. 2 ATP + 2 Cob(II)yrinate a,c diamide + [Reduced NADPH---hemoprotein reductase] <=> 2 Triphosphate + 2 Adenosyl cobyrinate a,c diamide + [Oxidized NADPH---hemoprotein reductase] (R12184, EC 2.5.1.17). Catalysed by cob(I)alamin adenosyltransferase: cobO (QJT80_01190).
- N1-(5-Phospho-alpha-D-ribosyl)-5,6-dimethylbenzimidazole => alpha-Ribazole. N1-(5-Phospho-alpha-D-ribosyl)-5,6-dimethylbenzimidazole + H2O <=> alpha-Ribazole + Orthophosphate (R04594, EC 3.1.3.73). Catalysed by alpha-ribazole phosphatase: QJT80_08890.
- Coproporphyrin III => Fe-coproporphyrin III. Fe-coproporphyrin III + 2 H+ <=> Coproporphyrin III + Fe2+ (R11329, EC 4.99.1.9). Catalysed by protoporphyrin/coproporphyrin ferrochelatase: hemH.
- D-Glucose 1-phosphate => UDP-glucose. UTP + D-Glucose 1-phosphate <=> Diphosphate + UDP-glucose (R00289, EC 2.7.7.9). Catalysed by UTP--glucose-1-phosphate uridylyltransferase: galU (QJT80_11090).
- UDP-glucose => UDP-glucuronate. UDP-glucose + H2O + 2 NAD+ <=> UDP-glucuronate + 2 NADH + 2 H+ (R00286, EC 1.1.1.22). Catalysed by UDPglucose 6-dehydrogenase: QJT80_04150.
- 8-Amino-7-(carboxyamino)nonanoate => Dethiobiotin. 8-Amino-7-(carboxyamino)nonanoate + ATP <=> Dethiobiotin + ADP + Orthophosphate (R12934, EC 6.3.3.3). Catalysed by dethiobiotin synthetase: bioD.
- Sirohydrochlorin => Nickel-sirohydrochlorin. Sirohydrochlorin + Nickel(2+) <=> Nickel-sirohydrochlorin + 2 H+ (R11626, EC 4.99.1.11). Catalysed by sirohydrochlorin cobalto/nickelchelatase: QJT80_05650.
- 4-Amino-4-deoxychorismate => 4-Aminobenzoate. 4-Amino-4-deoxychorismate <=> 4-Aminobenzoate + Pyruvate (R05553, EC 4.1.3.38). Catalysed by 4-amino-4-deoxychorismate lyase: pabC (QJT80_06985).
- Phylloquinone => Phylloquinol. Phylloquinone + NADH + H+ <=> Phylloquinol + NAD+ (R03816, EC 1.6.5.2). Catalysed by NAD(P)H dehydrogenase (quinone): QJT80_14170; NAD(P)H dehydrogenase (quinone): wrbA (QJT80_05615); NAD(P)H dehydrogenase (quinone): QJT80_05250.
- GTP => 7,8-Dihydroneopterin 3'-triphosphate. GTP + H2O <=> 7,8-Dihydroneopterin 3'-triphosphate + Formate (R00424, EC 3.5.4.16). Catalysed by GTP cyclohydrolase IB: folE2 (QJT80_14145).
- 7,8-Dihydroneopterin 3'-triphosphate => 6-Pyruvoyltetrahydropterin. 7,8-Dihydroneopterin 3'-triphosphate <=> 6-Pyruvoyltetrahydropterin + Triphosphate (R04286, EC 4.2.3.12). Catalysed by 6-pyruvoyltetrahydropterin/6-carboxytetrahydropterin synthase: queD (QJT80_02675).
- 4-Methyl-5-(2-phosphooxyethyl)thiazole + 4-Amino-5-hydroxymethyl-2-methylpyrimidine diphosphate => Thiamin monophosphate. 4-Amino-5-hydroxymethyl-2-methylpyrimidine diphosphate + 4-Methyl-5-(2-phosphooxyethyl)thiazole <=> Diphosphate + Thiamin monophosphate (R03223, EC 2.5.1.3). Catalysed by thiamine-phosphate pyrophosphorylase: thiE.
- Menaquinone => Menaquinol. Menaquinone + H+ + NADH <=> Menaquinol + NAD+ (R02964, EC 1.6.5.2). Catalysed by NAD(P)H dehydrogenase (quinone): QJT80_14170; NAD(P)H dehydrogenase (quinone): wrbA; NAD(P)H dehydrogenase (quinone): QJT80_05250.
- NAD+ => NADP+. ATP + NAD+ <=> ADP + NADP+ (R00104, EC 2.7.1.23). Catalysed by NAD+ kinase: QJT80_10385.
- Dihydrofolate <=> Folate. Dihydrofolate + NAD+ <=> Folate + NADH + H+ (R02235, EC 1.5.1.3). Catalysed by dihydrofolate reductase: folA.
- Folate => Tetrahydrofolate. Tetrahydrofolate + 2 NAD+ <=> Folate + 2 NADH + 2 H+ (R00937, EC 1.5.1.3). Catalysed by dihydrofolate reductase: folA.
- Tetrahydrofolate <=> THF-L-glutamate. ATP + Tetrahydrofolate + L-Glutamate <=> ADP + Orthophosphate + THF-L-glutamate (R00942, EC 6.3.2.17). Catalysed by dihydrofolate synthase / folylpolyglutamate synthase: folC.
- Folate => Tetrahydrofolate. Tetrahydrofolate + 2 NADP+ <=> Folate + 2 NADPH + 2 H+ (R00940, EC 1.5.1.3). Catalysed by dihydrofolate reductase: folA.
- Dihydrofolate <=> Folate. Dihydrofolate + NADP+ <=> Folate + NADPH + H+ (R02236, EC 1.5.1.3). Catalysed by dihydrofolate reductase: folA.
- UDP-glucuronate <=> UDP-D-galacturonate (R01385, EC 5.1.3.6). Catalysed by UDP-glucuronate 4-epimerase: QJT80_04055, QJT80_04165.
- 4-Amino-5-hydroxymethyl-2-methylpyrimidine => 4-Amino-2-methyl-5-(phosphooxymethyl)pyrimidine. ATP + 4-Amino-5-hydroxymethyl-2-methylpyrimidine <=> ADP + 4-Amino-2-methyl-5-(phosphooxymethyl)pyrimidine (R03471, EC 2.7.1.49). Catalysed by hydroxymethylpyrimidine/phosphomethylpyrimidine kinase: QJT80_14280.
- Enzyme N6-(dihydrolipoyl)lysine <=> Enzyme N6-(lipoyl)lysine. Enzyme N6-(dihydrolipoyl)lysine + NAD+ <=> Enzyme N6-(lipoyl)lysine + NADH + H+ (R07618, EC 1.8.1.4). Catalysed by dihydrolipoyl dehydrogenase: lpdA (QJT80_06050), lpdA (QJT80_10910).
- L-Methionine => S-Adenosyl-L-methionine. Orthophosphate + Diphosphate + S-Adenosyl-L-methionine <=> ATP + L-Methionine + H2O (R00177, EC 2.5.1.6). Catalysed by S-adenosylmethionine synthetase: metK (QJT80_15355).
- Cob(I)alamin => Cobamide coenzyme. ATP + Cob(I)alamin <=> Triphosphate + Cobamide coenzyme (R01492, EC 2.5.1.17). Catalysed by cob(I)alamin adenosyltransferase: cobO.
- Biopterin => Tetrahydrobiopterin. Tetrahydrobiopterin + 2 NADP+ <=> Biopterin + 2 NADPH + 2 H+ (R01812, EC 1.5.1.33). Catalysed by pteridine reductase: QJT80_13445.
- L-Cysteine => [Enzyme]-S-sulfanylcysteine. [Enzyme]-cysteine + L-Cysteine <=> [Enzyme]-S-sulfanylcysteine + L-Alanine (R07460, EC 2.8.1.7). Catalysed by cysteine desulfurase: QJT80_09790.
- Biopterin => 7,8-Dihydrobiopterin. 7,8-Dihydrobiopterin + NADP+ <=> Biopterin + NADPH + H+ (R12644, EC 1.5.1.33). Catalysed by pteridine reductase: QJT80_13445.
- 7,8-Dihydrobiopterin => Tetrahydrobiopterin. Tetrahydrobiopterin + NADP+ <=> 7,8-Dihydrobiopterin + NADPH + H+ (R11765, EC 1.5.1.3, 1.5.1.33). Catalysed by dihydrofolate reductase: folA; pteridine reductase: QJT80_13445.
- THF-polyglutamate <=> THF-polyglutamate. ATP + THF-polyglutamate(n) + L-Glutamate <=> ADP + Orthophosphate + THF-polyglutamate(n+1) (R04241, EC 6.3.2.17). Catalysed by dihydrofolate synthase / folylpolyglutamate synthase: folC.

This pathway is Biosynthesis of cofactors - Candidatus Thiocaldithrix dubininis.
KEGG pathway tdu01240

[Modules complete in this genome]
- Adenine ribonucleotide biosynthesis, IMP => ADP,ATP (M00049)
- Pyrimidine ribonucleotide biosynthesis, UMP => UDP/UTP,CDP/CTP (M00052)
- NAD biosynthesis, aspartate => quinolinate => NAD (M00115)
- Ubiquinone biosynthesis, prokaryotes, chorismate (+ polyprenyl-PP) => ubiquinol (M00117)
- Glutathione biosynthesis, glutamate => glutathione (M00118)
- Coenzyme A biosynthesis, pantothenate => CoA (M00120)
- Heme biosynthesis, plants and bacteria, glutamate => heme (M00121)
- Biotin biosynthesis, pimeloyl-ACP/CoA => biotin (M00123)
- Pimeloyl-ACP biosynthesis, BioC-BioH pathway, malonyl-ACP => pimeloyl-ACP (M00572)
- Siroheme biosynthesis, glutamyl-tRNA => siroheme (M00846)
- Lipoic acid biosynthesis, plants and bacteria, octanoyl-ACP => dihydrolipoyl-E2/H (M00881)
- Molybdenum cofactor biosynthesis, GTP => molybdenum cofactor (M00880)
